SRR9206218.asm1 (Gibbons-Lab/2021_microbiome_course_data): Nitrogen metabolism
Organism: an organism or community that the file does not name
10 reactions and 6 genes.
The model file names no subsystems; reactions are grouped by the subsystem or pathway that their identifiers have in BiGG, VMH, KEGG or MetaCyc, so a group may be only a fragment of its pathway.

1. Allantoinase, EC 3.5.2.5
   Allantoin + H2O -> Allantoate + H+  (cytosol)
   Genes: k141_1153_65

2. Glutamate dehydrogenase (NAD), EC 1.4.1.2, 1.4.1.3, 1.4.1.4
   L-Glutamate + H2O + NAD+ <-> 2-Oxoglutarate + 2 H+ + NADH + Ammonia  (cytosol)
   Genes: k141_1153_26

3. Glycine cleavage system, cytosol, EC 1.4.4.2, 1.8.1.4, 2.1.2.10
   CO2 + 5,10-Methylenetetrahydrofolate + NADH + Ammonium -> Glycine + NAD+ + 5,6,7,8-Tetrahydrofolate  (cytosol)
   Genes: k141_608_36

4. NADH:flavorubredoxin oxidoreductase, EC 1.7.1.14
   H+ + NADH + 2 Nitric oxide -> H2O + Nitrous oxide + NAD+  (cytosol)
   Genes: k141_519_11 or (k141_1094_2 and k141_519_11)

5. Nitrite Reductase (NADPH), EC 1.7.1.4
   5 H+ + 3 NADPH + Nitrite -> 2 H2O + 3 NADP+ + Ammonium  (cytosol)
   Genes: k141_1094_2

6. Nitrite Reductase (Ubiquinole-8, periplasm)
   2 H+ [periplasm] + Nitrite [periplasm] + 3 Ubiquinol-8 [cytosol] -> 2 H2O [periplasm] + Ammonium [periplasm] + 3 Ubiquinone-8 [cytosol]
   Genes: k141_1085_2

7. Nitrite Reductase (Menaquinole-8, periplasm)
   2 H+ [periplasm] + 3 Menaquinol 8 [cytosol] + Nitrite [periplasm] -> 2 H2O [periplasm] + 3 Menaquinone 8 [cytosol] + Ammonium [periplasm]
   Genes: k141_1085_2

8. Nitrite reductase (NADH)
   4 H+ + 3 NADH + Nitrite -> H2O + 3 NAD+ + Ammonium hydroxide  (cytosol)
   Genes: k141_1094_2

9. Nitrite reductase (NADPH), EC 1.7.1.4
   4 H+ + 3 NADPH + Nitrite -> H2O + 3 NADP+ + Ammonium hydroxide  (cytosol)
   Genes: k141_1094_2

10. Ureidoglycolate hydrolase, EC 3.5.1.116, 3.5.3.19
   H2O + 2 H+ + (-)-Ureidoglycolate -> CO2 + Glyoxylate + 2 Ammonium  (cytosol)

Genes: k141_1153_65, k141_1153_26, k141_608_36, k141_519_11, k141_1094_2, k141_1085_2